One subsystem of Staphylococcus_haemolyticus (RamanLab/Metabolic-Modelling-of-the-ISS-Microbiome), a genome-scale metabolic model of Staphylococcus haemolyticus: 7 reactions and 6 genes.
The model file names no subsystems; reactions are grouped by the subsystem or pathway that their identifiers have in BiGG, VMH, KEGG or MetaCyc, so a group may be only a fragment of its pathway.

1. glycine oxidase, EC 1.4.3.19
   Glycine -> 3 H+ + Iminoglycine  (cytosol)
   Genes: AV904_RS09895

2. ATP:thiamine diphosphotransferase, EC 2.7.6.2
   ATP + Thiamin <-> AMP + TPP + H+  (cytosol)
   Genes: AV904_RS04245

3. Thiamin hydrolase, EC 3.5.99.2
   H2O + Thiamin -> H+ + Toxopyrimidine + 4-Methyl-5--2-hydroxyethyl-thiazole  (cytosol)
   Genes: AV904_RS08050

4. ATP:4-amino-5-hydroxymethyl-2-methylpyrimidine 5-phosphotransferase, EC 2.7.1.49
   ATP + Toxopyrimidine <-> ADP + H+ + 4-Amino-5-phosphomethyl-2-methylpyrimidine  (cytosol)
   Genes: AV904_RS08045

5. ATP:4-amino-2-methyl-5-phosphomethylpyrimidine phosphotransferase, EC 2.7.4.7
   ATP + H+ + 4-Amino-5-phosphomethyl-2-methylpyrimidine <-> ADP + 4-Amino-2-methyl-5-diphosphomethylpyrimidine  (cytosol)
   Genes: AV904_RS08045

6. 2-methyl-4-amino-5-hydroxymethylpyrimidine-diphosphate:4-methyl-5-(2-phosphoethyl)-thiazole 2-methyl-4-aminopyridine-5-methenyltransferase, EC 2.5.1.3
   4-Methyl-5--2-phosphoethyl-thiazole + 4-Amino-2-methyl-5-diphosphomethylpyrimidine <-> PPi + Thiamine phosphate  (cytosol)
   Genes: AV904_RS08035

7. ATP:4-methyl-5-(2-hydroxyethyl)-thiazole 2-phosphotransferase, EC 2.7.1.50
   ATP + 4-Methyl-5--2-hydroxyethyl-thiazole <-> ADP + H+ + 4-Methyl-5--2-phosphoethyl-thiazole  (cytosol)
   Genes: AV904_RS08040

Genes: AV904_RS08035, AV904_RS08045, AV904_RS09895, AV904_RS04245, AV904_RS08050, AV904_RS08040

Subsystem: Thiamine metabolism